One carbon pool by folate - Staphylococcus aureus subsp. aureus JKD6159 (CA-MRSA)
KEGG pathway suj00670
Organism: Staphylococcus aureus subsp. aureus JKD6159 (CA-MRSA) (Prokaryotes > Bacteria > Bacilli > Staphylococcus)
Projected from a reference pathway through KEGG orthologs, so not all of it need apply to this organism.
Class: Metabolism > Metabolism of cofactors and vitamins

C1-unit interconversion, prokaryotes (module M00140, complete in this genome):
(1) Tetrahydrofolate <=> 5,10-Methylenetetrahydrofolate. 5,10-Methylenetetrahydrofolate + Glycine + H2O <=> Tetrahydrofolate + L-Serine (R00945, EC 2.1.2.1). Catalysed by glycine hydroxymethyltransferase: SAA6159_02027.
(2) 5,10-Methylenetetrahydrofolate <=> 5,10-Methenyltetrahydrofolate. 5,10-Methylenetetrahydrofolate + NADP+ <=> 5,10-Methenyltetrahydrofolate + NADPH (R01220, EC 1.5.1.5). Catalysed by methylenetetrahydrofolate dehydrogenase (NADP+) / methenyltetrahydrofolate cyclohydrolase: folD (SAA6159_00919).
(3) 5,10-Methenyltetrahydrofolate <=> 10-Formyltetrahydrofolate. 5,10-Methenyltetrahydrofolate + H2O <=> 10-Formyltetrahydrofolate + H+ (R01655, EC 3.5.4.9). Catalysed by methylenetetrahydrofolate dehydrogenase (NADP+) / methenyltetrahydrofolate cyclohydrolase: folD.
(4) 10-Formyltetrahydrofolate <=> Tetrahydrofolate. Tetrahydrofolate + Formate + ATP <=> ADP + Orthophosphate + 10-Formyltetrahydrofolate (R00943, EC 6.3.4.3). Catalysed by formate--tetrahydrofolate ligase: SAA6159_01655.

Further reactions:
  5-Methyltetrahydrofolate <=> Tetrahydrofolate. 5-Methyltetrahydrofolate + L-Homocysteine <=> Tetrahydrofolate + L-Methionine (R00946, EC 2.1.1.13). Catalysed by methionine synthase / methylenetetrahydrofolate reductase (NADH): SAA6159_00331.
  Tetrahydrofolate <=> 5,10-Methylenetetrahydrofolate. [Protein]-S8-aminomethyldihydrolipoyllysine + Tetrahydrofolate <=> Dihydrolipoylprotein + 5,10-Methylenetetrahydrofolate + Ammonia (R04125, EC 2.1.2.10). Catalysed by glycine cleavage system T protein (aminomethyltransferase): gcvT (SAA6159_01472).
  5,10-Methylenetetrahydrofolate <=> Dihydrofolate. dUMP + 5,10-Methylenetetrahydrofolate <=> Dihydrofolate + dTMP (R02101, EC 2.1.1.45). Catalysed by thymidylate synthase: SAA6159_01294.
  Dihydrofolate <=> Tetrahydrofolate. Tetrahydrofolate + NAD+ <=> Dihydrofolate + NADH + H+ (R00936, EC 1.5.1.3). Catalysed by dihydrofolate reductase: SAA6159_01293.
  Dihydrofolate <=> Tetrahydrofolate. Tetrahydrofolate + NADP+ <=> Dihydrofolate + NADPH + H+ (R00939, EC 1.5.1.3). Catalysed by dihydrofolate reductase: SAA6159_01293.
  5,10-Methylenetetrahydrofolate => 5-Methyltetrahydrofolate. 5-Methyltetrahydrofolate + NAD+ <=> 5,10-Methylenetetrahydrofolate + NADH + H+ (R07168, EC 1.5.1.54). Catalysed by methionine synthase / methylenetetrahydrofolate reductase (NADH): SAA6159_00331.
  5,10-Methenyltetrahydrofolate => Folinic acid. Folinic acid <=> 5,10-Methenyltetrahydrofolate + H2O (R02300, EC 2.1.2.10). Catalysed by glycine cleavage system T protein (aminomethyltransferase): gcvT.
  Folinic acid => 5,10-Methenyltetrahydrofolate. ATP + Folinic acid + H+ <=> ADP + Orthophosphate + 5,10-Methenyltetrahydrofolate (R02301, EC 6.3.3.2). Catalysed by 5-formyltetrahydrofolate cyclo-ligase: SAA6159_01485.
  5,10-Methenyltetrahydrofolate => Tetrahydrofolate. 5'-Phosphoribosylglycinamide + 5,10-Methenyltetrahydrofolate + H2O <=> 5'-Phosphoribosyl-N-formylglycinamide + Tetrahydrofolate (R04326, EC 2.1.2.2). Catalysed by phosphoribosylglycinamide formyltransferase 1: purN (SAA6159_00928).
  10-Formyltetrahydrofolate => Tetrahydrofolate. L-Methionyl-tRNA + 10-Formyltetrahydrofolate <=> Tetrahydrofolate + N-Formylmethionyl-tRNA (R03940, EC 2.1.2.9). Catalysed by methionyl-tRNA formyltransferase: fmt (SAA6159_01069).
  10-Formyltetrahydrofolate <=> Tetrahydrofolate. 10-Formyltetrahydrofolate + 5'-Phosphoribosylglycinamide <=> Tetrahydrofolate + 5'-Phosphoribosyl-N-formylglycinamide (R04325, EC 2.1.2.2). Catalysed by phosphoribosylglycinamide formyltransferase 1: purN.
  10-Formyltetrahydrofolate <=> Tetrahydrofolate. 10-Formyltetrahydrofolate + 1-(5'-Phosphoribosyl)-5-amino-4-imidazolecarboxamide <=> Tetrahydrofolate + 1-(5'-Phosphoribosyl)-5-formamido-4-imidazolecarboxamide (R04560, EC 2.1.2.3). Catalysed by phosphoribosylaminoimidazolecarboxamide formyltransferase / IMP cyclohydrolase: purH (SAA6159_00929).
  Folate => Tetrahydrofolate. Tetrahydrofolate + 2 NAD+ <=> Folate + 2 NADH + 2 H+ (R00937, EC 1.5.1.3). Catalysed by dihydrofolate reductase: SAA6159_01293.
  Folate => Tetrahydrofolate. Tetrahydrofolate + 2 NADP+ <=> Folate + 2 NADPH + 2 H+ (R00940, EC 1.5.1.3). Catalysed by dihydrofolate reductase: SAA6159_01293.
  Folate <=> Dihydrofolate. Dihydrofolate + NAD+ <=> Folate + NADH + H+ (R02235, EC 1.5.1.3). Catalysed by dihydrofolate reductase: SAA6159_01293.
  Folate <=> Dihydrofolate. Dihydrofolate + NADP+ <=> Folate + NADPH + H+ (R02236, EC 1.5.1.3). Catalysed by dihydrofolate reductase: SAA6159_01293.

Modules complete in this genome:
  Tetrahydrofolate biosynthesis, GTP => THF (M00126)
  C1-unit interconversion, prokaryotes (M00140)
  Betaine biosynthesis, choline => betaine (M00555)
  Glycine cleavage system (M00621)
